Reactions with no subsystem in an organism or community that the file does not name
Subsystem of AAA027E14 (celawson87/reverseEcology), a genome-scale metabolic model of an organism or community that the file does not name. It holds 101 reactions and 37 genes.

1. aminopeptidase (rxn12636_c)
   H2O + H+ + met-L-ala-L ⇌ L-Alanine + L-Methionine  (cytosol)
   Genes: AAA027E14_CDS_975 or AAA027E14_CDS_1238

2. aminopeptidase (rxn12644_c)
   H2O + ala-L-Thr-L ⇌ L-Alanine + L-Threonine  (cytosol)
   Genes: AAA027E14_CDS_975 or AAA027E14_CDS_1238

3. aminopeptidase (rxn12640_c)
   H2O + ala-L-glu-L ⇌ L-Glutamate + L-Alanine  (cytosol)
   Genes: AAA027E14_CDS_975 or AAA027E14_CDS_1238

4. aminopeptidase (rxn12634_c)
   H2O + gly-glu-L ⇌ L-Glutamate + Glycine  (cytosol)
   Genes: AAA027E14_CDS_975 or AAA027E14_CDS_1238

5. 4-Hydroxy-L-glutamate:2-oxoglutarate aminotransferase (rxn02339_c), EC 2.6.1.23
   2-Oxoglutarate + 4-Hydroxy-L-glutamate ⇌ L-Glutamate + 4-Hydroxy-2-oxoglutarate  (cytosol)
   Genes: AAA027E14_CDS_931 or AAA027E14_CDS_1192

6. aminopeptidase (rxn12637_c), EC 3.4.13.18
   H2O + gly-asp-L ⇌ Glycine + L-Aspartate  (cytosol)
   Genes: AAA027E14_CDS_975 or AAA027E14_CDS_1238

7. Gly-Cys aminopeptidase (rxn12844_c), EC 3.4.11.2
   H2O + Gly-Cys ⇌ Glycine + L-Cysteine  (cytosol)
   Genes: AAA027E14_CDS_975 or AAA027E14_CDS_1238

8. aminopeptidase (rxn12645_c)
   H2O + gly-asn-L ⇌ Glycine + L-Asparagine  (cytosol)
   Genes: AAA027E14_CDS_975 or AAA027E14_CDS_1238

9. Gly-Leu aminopeptidase (rxn12845_c), EC 3.4.11.2
   H2O + Gly-Leu ⇌ Glycine + L-Leucine  (cytosol)
   Genes: AAA027E14_CDS_975 or AAA027E14_CDS_1238

10. aminopeptidase (rxn12641_c), EC 3.4.13.18
   H2O + L-alanylglycine ⇌ Glycine + L-Alanine  (cytosol)
   Genes: AAA027E14_CDS_975 or AAA027E14_CDS_1238

11. aminopeptidase (rxn12646_c), EC 3.4.13.18
   H2O + Gly-Gln ⇌ Glycine + L-Glutamine  (cytosol)
   Genes: AAA027E14_CDS_975 or AAA027E14_CDS_1238

12. Gly-Phe aminopeptidase (rxn12846_c), EC 3.4.11.2
   H2O + Gly-Phe ⇌ Glycine + L-Phenylalanine  (cytosol)
   Genes: AAA027E14_CDS_975 or AAA027E14_CDS_1238

13. Gly-Try aminopeptidase (rxn12847_c), EC 3.4.11.2
   H2O + Gly-Tyr ⇌ Glycine + L-Tyrosine  (cytosol)
   Genes: AAA027E14_CDS_975 or AAA027E14_CDS_1238

14. aminopeptidase (rxn12635_c), EC 3.4.13.18
   H2O + Gly-Met ⇌ Glycine + L-Methionine  (cytosol)
   Genes: AAA027E14_CDS_975 or AAA027E14_CDS_1238

15. thiazole phosphate synthesis (rxn09310_c)
   ATP + L-Tyrosine + L-Cysteine + 1-deoxy-D-xylulose5-phosphate → H2O + CO2 + PPi + AMP + L-Alanine + 4-Methyl-5--2-phosphoethyl-thiazole + 4-Hydroxy-benzylalcohol  (cytosol)
   Genes: AAA027E14_CDS_1410 and unknown genes

16. aminopeptidase (rxn12633_c), EC 3.4.13.18
   H2O + ala-L-asp-L ⇌ L-Alanine + L-Aspartate  (cytosol)
   Genes: AAA027E14_CDS_975 or AAA027E14_CDS_1238

17. aminopeptidase (rxn12642_c), EC 3.4.13.18
   H2O + Ala-His ⇌ L-Alanine + L-Histidine  (cytosol)
   Genes: AAA027E14_CDS_975 or AAA027E14_CDS_1238

18. aminopeptidase (rxn12639_c), EC 3.4.13.18
   H2O + Ala-Gln ⇌ L-Alanine + L-Glutamine  (cytosol)
   Genes: AAA027E14_CDS_975 or AAA027E14_CDS_1238

19. Lactose galactohydrolase (rxn00816_c), EC 3.2.1.108, 3.2.1.23
   H2O + LACT ⇌ D-Glucose + Galactose  (cytosol)
   Genes: AAA027E14_CDS_890

20. 2-Methylpropanoyl-CoA:oxygen 2,3-oxidoreductase (rxn01923_c), EC 1.3.99.2
   O2 + 2 Isobutyryl-CoA → 2 H2O + 2 Methacrylyl-CoA  (cytosol)
   Genes: AAA027E14_CDS_1026 or AAA027E14_CDS_1241 or AAA027E14_CDS_1201 or AAA027E14_CDS_925

21. aldehyde dehydrogenase (glyoxylate, NAD) (rxn05734_c)
   H2O + NAD + Glyoxalate ⇌ NADH + 2 H+ + Oxalate  (cytosol)
   Genes: AAA027E14_CDS_1236 or AAA027E14_CDS_1011

22. 10-methyl-3-oxo-undecanoyl-ACP:NADP+ oxidoreductase (rxn05422_c), EC 1.1.1.0
   NADPH + H+ + 10-methyl-3-oxo-undecanoyl-ACP ⇌ NADP + 10-methyl-3-hydroxy-undecanoyl-ACP  (cytosol)
   Genes: AAA027E14_CDS_36 or AAA027E14_CDS_912 or AAA027E14_CDS_1378

23. 10-methyl-3-oxo-dodecanoyl-ACP:NADP+ oxidoreductase (rxn05372_c), EC 1.1.1.0
   NADPH + H+ + 10-methyl-3-oxo-dodecanoyl-ACP ⇌ NADP + 10-methyl-3-hydroxy-dodecanoyl-ACP  (cytosol)
   Genes: AAA027E14_CDS_36 or AAA027E14_CDS_912 or AAA027E14_CDS_1378

24. Peptidoglycan subunit synthesis (rxn10199_c)
   Undecaprenyl-diphospho-N-acetylmuramoyl--N-acetylglucosamine-L-ala-D-glu-meso-2-6-diaminopimeloyl-D-ala-D-ala + Peptidoglycan polymer (n-1 subunits) ⇌ Bactoprenyl diphosphate + Peptidoglycan polymer (n subunits)  (cytosol)
   Genes: AAA027E14_CDS_1441

25. D-Glucose-6-phosphate ketol-isomerase (rxn00558_c), EC 5.3.1.9
   D-glucose-6-phosphate ⇌ D-fructose-6-phosphate  (cytosol)
   Genes: AAA027E14_CDS_1425

26. ATP:D-fructose 6-phosphotransferase (rxn00547_c), EC 2.7.1.1, 2.7.1.4
   ATP + D-Fructose ⇌ ADP + D-fructose-6-phosphate  (cytosol)
   Genes: AAA027E14_CDS_1048

27. 12-methyl-3-oxo-tetra-decanoyl-ACP:NADP+ oxidoreductase (rxn05376_c), EC 1.1.1.0
   NADPH + H+ + 12-methyl-3-oxo-tetra-decanoyl-ACP ⇌ NADP + 12-methyl-3-hydroxy-tetra-decanoyl-ACP  (cytosol)
   Genes: AAA027E14_CDS_36 or AAA027E14_CDS_912 or AAA027E14_CDS_1378

28. myristoyl-lipoteichoic acid synthesis (n=24), linked, N-acetylglucosamine substituted (rxn10308_c), EC 2.7.8.-
   24 UDP-N-acetylglucosamine + Myristoyllipoteichoic acid (n=24), linked, unsubstituted ⇌ 24 UDP + Myristoyllipoteichoic acid (n=24), linked, N-acetyl-D-glucosamine  (cytosol)
   Genes: AAA027E14_CDS_817

29. FACOAL150(ISO) (rxn05249_c), EC 6.2.1.3
   ATP + CoA + H+ + fa3 → PPi + AMP + fa3coa  (cytosol)
   Genes: AAA027E14_CDS_1605 or AAA027E14_CDS_821 or AAA027E14_CDS_1384 or AAA027E14_CDS_1018 or AAA027E14_CDS_1493 or AAA027E14_CDS_1047

30. isopentadecanoyl-glycerol-3-phosphate O-acyltransferase (rxn10208_c), EC 2.3.1.15
   Glycerol-3-phosphate + fa3coa → CoA + 1-isopentadecanoyl-sn-glycerol 3-phosphate  (cytosol)
   Genes: unknown gene and AAA027E14_CDS_1321

31. anteisoheptadecanoyl-lipoteichoic acid synthesis (n=24), linked, N-acetylglucosamine substituted (rxn10311_c), EC 2.7.8.-
   24 UDP-N-acetylglucosamine + Anteisoheptadecanoyllipoteichoic acid (n=24), linked, unsubstituted ⇌ 24 UDP + Anteisoheptadecanoyllipoteichoic acid (n=24), linked, N-acetyl-D-glucosamine  (cytosol)
   Genes: AAA027E14_CDS_817

32. 5-methyl-3-oxo-hexanoyl-ACP:NADP+ oxidoreductase (rxn05385_c), EC 1.1.1.0
   NADPH + H+ + 5-methyl-3-oxo-hexanoyl-ACP ⇌ NADP + 5-methyl-3-hydroxy-hexanoyl-ACP  (cytosol)
   Genes: AAA027E14_CDS_36 or AAA027E14_CDS_912 or AAA027E14_CDS_1378

33. Glycerophosphodiester phosphodiesterase (Glycerophosphoglycerol) (rxn08669_c), EC 3.1.4.46
   H2O + Glycerophosphoglycerol → Glycerol-3-phosphate + Glycerol  (cytosol)
   Genes: AAA027E14_CDS_1494 or AAA027E14_CDS_1059

34. isoheptadecanoyl-CDPdiacylglycerol:sn-glycerol-3-phosphate 3-phosphatidyltransferase (rxn10259_c), EC 2.7.8.5
   Glycerol-3-phosphate + CDP-1,2-diisoheptadecanoylglycerol ⇌ CMP + Diisoheptadecanoylphosphatidylglycerophosphate  (cytosol)
   Genes: AAA027E14_CDS_831

35. anteisoheptadecanoyl-glycerol-3-phosphate O-acyltransferase (rxn10206_c), EC 2.3.1.15
   Glycerol-3-phosphate + fa12coa → CoA + 1-anteisoheptadecanoyl-sn-glycerol 3-phosphate  (cytosol)
   Genes: unknown gene and AAA027E14_CDS_1321

36. myristoyl-glycerol-3-phosphate O-acyltransferase (rxn10203_c), EC 2.3.1.15
   Glycerol-3-phosphate + Myristoyl-CoA → CoA + 1-tetradecanoyl-sn-glycerol 3-phosphate  (cytosol)
   Genes: unknown gene and AAA027E14_CDS_1321

37. glycerol-3-phosphate acyltransferase (C16:0) (rxn08549_c), EC 2.3.1.15
   Glycerol-3-phosphate + Palmitoyl-ACP → ACP + 1-hexadecanoyl-sn-glycerol 3-phosphate  (cytosol)
   Genes: unknown gene and AAA027E14_CDS_1321

38. Phosphatidylglycerol synthase (n-C16:0) (rxn09111_c), EC 2.7.8.5
   Glycerol-3-phosphate + CDP-1,2-dihexadecanoylglycerol ⇌ CMP + Phosphatidylglycerophosphate dihexadecanoyl  (cytosol)
   Genes: AAA027E14_CDS_831

39. anteisopentadecanoyl-glycerol-3-phosphate O-acyltransferase (rxn10209_c), EC 2.3.1.15
   Glycerol-3-phosphate + fa4coa → CoA + 1-anteisopentadecanoyl-sn-glycerol 3-phosphate  (cytosol)
   Genes: unknown gene and AAA027E14_CDS_1321

40. glycerol-3-phosphate acyltransferase (C18:0) (rxn08551_c), EC 2.3.1.15
   Glycerol-3-phosphate + Octadecanoyl-ACP → ACP + 1-octadecanoyl-sn-glycerol 3-phosphate  (cytosol)
   Genes: unknown gene and AAA027E14_CDS_1321

41. anteisopentadecanoyl-CDPdiacylglycerol:sn-glycerol-3-phosphate 3-phosphatidyltransferase (rxn10263_c), EC 2.7.8.5
   Glycerol-3-phosphate + CDP-1,2-dianteisopentadecanoylglycerol ⇌ CMP + Dianteisopentadecanoylphosphatidylglycerophosphate  (cytosol)
   Genes: AAA027E14_CDS_831

42. Phosphatidylglycerol synthase (n-C18:1) (rxn09114_c), EC 2.7.8.5
   Glycerol-3-phosphate + CDP-1,2-dioctadec-11-enoylglycerol ⇌ CMP + Phosphatidylglycerophosphate dioctadec-11-enoyl  (cytosol)
   Genes: AAA027E14_CDS_831

43. isoheptadecanoyl-glycerol-3-phosphate O-acyltransferase (rxn10205_c), EC 2.3.1.15
   Glycerol-3-phosphate + fa11coa → CoA + 1-isoheptadecanoyl-sn-glycerol 3-phosphate  (cytosol)
   Genes: unknown gene and AAA027E14_CDS_1321

44. Phosphatidylglycerol synthase (n-C14:1) (rxn09110_c), EC 2.7.8.5
   Glycerol-3-phosphate + CDP-1,2-ditetradec-7-enoylglycerol ⇌ CMP + Phosphatidylglycerophosphate ditetradec-7-enoyl  (cytosol)
   Genes: AAA027E14_CDS_831

45. glycerol-3-phosphate acyltransferase (C18:1) (rxn08552_c), EC 2.3.1.15
   Glycerol-3-phosphate + Octadecenoyl-ACP → ACP + 1-octadec-11-enoyl-sn-glycerol 3-phosphate  (cytosol)
   Genes: unknown gene and AAA027E14_CDS_1321

46. Phosphatidylglycerol synthase (n-C18:0) (rxn09113_c), EC 2.7.8.5
   Glycerol-3-phosphate + CDP-1,2-dioctadecanoylglycerol ⇌ CMP + Phosphatidylglycerophosphate dioctadecanoyl  (cytosol)
   Genes: AAA027E14_CDS_831

47. glycerol-3-phosphate acyltransferase (C14:0) (rxn08547_c), EC 2.3.1.15
   Glycerol-3-phosphate + Myristoyl-ACP → ACP + 1-tetradecanoyl-sn-glycerol 3-phosphate  (cytosol)
   Genes: unknown gene and AAA027E14_CDS_1321

48. isohexadecanoyl-CDPdiacylglycerol:sn-glycerol-3-phosphate 3-phosphatidyltransferase (rxn10264_c), EC 2.7.8.5
   Glycerol-3-phosphate + CDP-1,2-diisohexadecanoylglycerol ⇌ CMP + Diisohexadecanoylphosphatidylglycerophosphate  (cytosol)
   Genes: AAA027E14_CDS_831

49. Phosphatidylglycerol synthase (n-C12:0) (rxn09108_c), EC 2.7.8.5
   Glycerol-3-phosphate + CDP-1,2-didodecanoylglycerol ⇌ CMP + Phosphatidylglycerophosphate didodecanoyl  (cytosol)
   Genes: AAA027E14_CDS_831

50. isotetradecanoyl-CDPdiacylglycerol:sn-glycerol-3-phosphate 3-phosphatidyltransferase (rxn10261_c), EC 2.7.8.5
   Glycerol-3-phosphate + CDP-1,2-diisotetradecanoylglycerol ⇌ CMP + Diisotetradecanoylphosphatidylglycerophosphate  (cytosol)
   Genes: AAA027E14_CDS_831

51. isohexadecanoyl-glycerol-3-phosphate O-acyltransferase (rxn10210_c), EC 2.3.1.15
   Glycerol-3-phosphate + fa6coa → CoA + 1-isohexadecanoyl-sn-glycerol 3-phosphate  (cytosol)
   Genes: unknown gene and AAA027E14_CDS_1321

52. glycerol-3-phosphate acyltransferase (C14:1) (rxn08548_c), EC 2.3.1.15
   Glycerol-3-phosphate + Tetradecenoyl-ACP → ACP + 1-tetradec-7-enoyl-sn-glycerol 3-phosphate  (cytosol)
   Genes: unknown gene and AAA027E14_CDS_1321

53. glycerol-3-phosphate acyltransferase (C12:0) (rxn08546_c), EC 2.3.1.15
   Glycerol-3-phosphate + Dodecanoyl-ACP → ACP + 1-dodecanoyl-sn-glycerol 3-phosphate  (cytosol)
   Genes: unknown gene and AAA027E14_CDS_1321

54. Phosphatidylglycerol synthase (n-C16:1) (rxn09112_c), EC 2.7.8.5
   Glycerol-3-phosphate + CDP-1,2-dihexadec-9-enoylglycerol ⇌ CMP + Phosphatidylglycerophosphate dihexadec-9-enoyl  (cytosol)
   Genes: AAA027E14_CDS_831

55. palmitoyl-glycerol-3-phosphate O-acyltransferase (rxn10202_c), EC 2.3.1.15
   Glycerol-3-phosphate + Palmitoyl-CoA → CoA + 1-hexadecanoyl-sn-glycerol 3-phosphate  (cytosol)
   Genes: unknown gene and AAA027E14_CDS_1321

56. isotetradecanoyl-glycerol-3-phosphate O-acyltransferase (rxn10207_c), EC 2.3.1.15
   Glycerol-3-phosphate + fa1coa → CoA + 1-isotetradecanoyl-sn-glycerol 3-phosphate  (cytosol)
   Genes: unknown gene and AAA027E14_CDS_1321

57. Phosphatidylglycerol synthase (n-C14:0) (rxn09109_c), EC 2.7.8.5
   Glycerol-3-phosphate + CDP-1,2-ditetradecanoylglycerol ⇌ CMP + Phosphatidylglycerophosphate ditetradecanoyl  (cytosol)
   Genes: AAA027E14_CDS_831

58. glycerol-3-phosphate acyltransferase (C16:1) (rxn08550_c), EC 2.3.1.15
   Glycerol-3-phosphate + Hexadecenoyl-ACP → ACP + 1-hexadec-9-enoyl-sn-glycerol 3-phosphate  (cytosol)
   Genes: unknown gene and AAA027E14_CDS_1321

59. isopentadecanoyl-CDPdiacylglycerol:sn-glycerol-3-phosphate 3-phosphatidyltransferase (rxn10262_c), EC 2.7.8.5
   Glycerol-3-phosphate + CDP-1,2-diisopentadecanoylglycerol ⇌ CMP + Diisopentadecanoylphosphatidylglycerophosphate  (cytosol)
   Genes: AAA027E14_CDS_831

60. anteisoheptadecanoyl-CDPdiacylglycerol:sn-glycerol-3-phosphate 3-phosphatidyltransferase (rxn10260_c), EC 2.7.8.5
   Glycerol-3-phosphate + CDP-1,2-dianteisoheptadecanoylglycerol ⇌ CMP + Dianteisoheptadecanoylphosphatidylglycerophosphate  (cytosol)
   Genes: AAA027E14_CDS_831

61. 11-methyl-3-oxo-dodecanoyl-ACP:NADP+ oxidoreductase (rxn05397_c), EC 1.1.1.0
   NADPH + H+ + 11-methyl-3-oxo-dodecanoyl-ACP ⇌ NADP + 11-methyl-3-hydroxy-dodecanoyl-ACP  (cytosol)
   Genes: AAA027E14_CDS_36 or AAA027E14_CDS_912 or AAA027E14_CDS_1378

62. 3-Hydroxyoctodecanoyl-ACP:NADP+ oxidoreductase (rxn05461_c), EC 1.1.1.0
   NADPH + H+ + 3-Oxooctodecanoyl-ACP ⇌ NADP + 3-Hydroxyoctodecanoyl-ACP  (cytosol)
   Genes: AAA027E14_CDS_36 or AAA027E14_CDS_912 or AAA027E14_CDS_1378

63. 8-methyl-3-oxo-decanoyl-ACP:NADP+ oxidoreductase (rxn05368_c), EC 1.1.1.0
   NADPH + H+ + 8-methyl-3-oxo-decanoyl-ACP ⇌ NADP + 8-methyl-3-hydroxy-decanoyl-ACP  (cytosol)
   Genes: AAA027E14_CDS_36 or AAA027E14_CDS_912 or AAA027E14_CDS_1378

64. isohexadecanoyl-lipoteichoic acid synthesis (n=24), linked, N-acetylglucosamine substituted (rxn10315_c), EC 2.7.8.-
   24 UDP-N-acetylglucosamine + Isohexadecanoyllipoteichoic acid (n=24), linked, unsubstituted ⇌ 24 UDP + Isohexadecanoyllipoteichoic acid (n=24), linked, N-acetyl-D-glucosamine  (cytosol)
   Genes: AAA027E14_CDS_817

65. 8-methyl-3-oxo-nonanoyl-ACP:NADP+ oxidoreductase (rxn05418_c), EC 1.1.1.0
   NADPH + H+ + 8-methyl-3-oxo-nonanoyl-ACP ⇌ NADP + 8-methyl-3-hydroxy-nonanoyl-ACP  (cytosol)
   Genes: AAA027E14_CDS_36 or AAA027E14_CDS_912 or AAA027E14_CDS_1378

66. stearoyl-lipoteichoic acid synthesis (n=24), linked, N-acetylglucosamine substituted (rxn10309_c), EC 2.7.8.-
   24 UDP-N-acetylglucosamine + Stearoyllipoteichoic acid (n=24), linked, unsubstituted ⇌ 24 UDP + Stearoyllipoteichoic acid (n=24), linked, N-acetyl-D-glucosamine  (cytosol)
   Genes: AAA027E14_CDS_817

67. FACOAL160(ISO) (rxn05250_c), EC 6.2.1.3
   ATP + CoA + H+ + fa6 → PPi + AMP + fa6coa  (cytosol)
   Genes: AAA027E14_CDS_1605 or AAA027E14_CDS_821 or AAA027E14_CDS_1384 or AAA027E14_CDS_1018 or AAA027E14_CDS_1493 or AAA027E14_CDS_1047

68. 9-methyl-3-oxo-decanoyl-ACP:NADP+ oxidoreductase (rxn05393_c), EC 1.1.1.0
   NADPH + H+ + 9-methyl-3-oxo-decanoyl-ACP ⇌ NADP + 9-methyl-3-hydroxy-decanoyl-ACP  (cytosol)
   Genes: AAA027E14_CDS_36 or AAA027E14_CDS_912 or AAA027E14_CDS_1378

69. Dihydrolipoamide:NAD+ oxidoreductase (rxn01241_c), EC 1.8.1.4
   NAD + Dihydrolipoamide ⇌ NADH + H+ + Lipoamide  (cytosol)
   Genes: AAA027E14_CDS_1224

70. FACOAL170(ISO) (rxn05252_c), EC 6.2.1.3
   ATP + CoA + H+ + fa11 → PPi + AMP + fa11coa  (cytosol)
   Genes: AAA027E14_CDS_1605 or AAA027E14_CDS_821 or AAA027E14_CDS_1384 or AAA027E14_CDS_1018 or AAA027E14_CDS_1493 or AAA027E14_CDS_1047

71. NADH dehydrogenase (demethylmenaquinone-8 & 0 protons) (rxn08976_c), EC 1.6.5.2, 1.6.5.3
   NADH + H+ + 2-Demethylmenaquinone 8 → NAD + 2-Demethylmenaquinol 8  (cytosol)
   Genes: AAA027E14_CDS_850 or AAA027E14_CDS_1183

72. 12-methyl-3-oxo-tridecanoyl-ACP:NADP+ oxidoreductase (rxn05426_c), EC 1.1.1.0
   NADPH + H+ + 12-methyl-3-oxo-tridecanoyl-ACP ⇌ NADP + 12-methyl-3-hydroxy-tridecanoyl-ACP  (cytosol)
   Genes: AAA027E14_CDS_36 or AAA027E14_CDS_912 or AAA027E14_CDS_1378

73. 6-methyl-3-oxo-octanoyl-ACP:NADP+ oxidoreductase (rxn05364_c), EC 1.1.1.0
   NADPH + H+ + 6-methyl-3-oxo-octanoyl-ACP ⇌ NADP + 6-methyl-3-hydroxy-octanoyl-ACP  (cytosol)
   Genes: AAA027E14_CDS_36 or AAA027E14_CDS_912 or AAA027E14_CDS_1378

74. 14-methyl-3-oxo-pentadecanoyl-ACP:NADP+ oxidoreductase (rxn05430_c), EC 1.1.1.0
   NADPH + H+ + 14-methyl-3-oxo-pentadecanoyl-ACP ⇌ NADP + 14-methyl-3-hydroxy-pentadecanoyl-ACP  (cytosol)
   Genes: AAA027E14_CDS_36 or AAA027E14_CDS_912 or AAA027E14_CDS_1378

75. FACOAL140(ISO) (rxn05247_c), EC 6.2.1.3
   ATP + CoA + H+ + fa1 → PPi + AMP + fa1coa  (cytosol)
   Genes: AAA027E14_CDS_1605 or AAA027E14_CDS_821 or AAA027E14_CDS_1384 or AAA027E14_CDS_1018 or AAA027E14_CDS_1493 or AAA027E14_CDS_1047

76. NADH dehydrogenase (menaquinone-8 & 0 protons) (rxn08971_c), EC 1.6.5.3
   NADH + H+ + Menaquinone 8 → NAD + Menaquinol 8  (cytosol)
   Genes: AAA027E14_CDS_850 or AAA027E14_CDS_1183

77. 4-methyl-3-oxo-pentanoyl-ACP:NADP+ oxidoreductase (rxn05410_c), EC 1.1.1.0
   NADPH + H+ + 4-methyl-3-oxo-pentanoyl-ACP ⇌ NADP + 4-methyl-3-hydroxy-pentanoyl-ACP  (cytosol)
   Genes: AAA027E14_CDS_36 or AAA027E14_CDS_912 or AAA027E14_CDS_1378

78. guanylate kinase (GMP:dATP) (rxn09562_c)
   dATP + GMP ⇌ GDP + dADP  (cytosol)
   Genes: AAA027E14_CDS_964

79. FACOAL150(anteiso) (rxn05248_c), EC 6.2.1.3
   ATP + CoA + H+ + fa4 → PPi + AMP + fa4coa  (cytosol)
   Genes: AAA027E14_CDS_1605 or AAA027E14_CDS_821 or AAA027E14_CDS_1384 or AAA027E14_CDS_1018 or AAA027E14_CDS_1493 or AAA027E14_CDS_1047

80. palmitoyl-lipoteichoic acid synthesis (n=24), linked, N-acetylglucosamine substituted (rxn10307_c), EC 2.7.8.-
   24 UDP-N-acetylglucosamine + Palmitoyllipoteichoic acid (n=24), linked, unsubstituted ⇌ 24 UDP + Palmitoyllipoteichoic acid (n=24), linked, N-acetyl-D-glucosamine  (cytosol)
   Genes: AAA027E14_CDS_817

81. 4a-hydroxytetrahydrobiopterin hydro-lyase (rxn03236_c), EC 4.2.1.96
   4a-Hydroxytetrahydrobiopterin ⇌ H2O + Dihydrobiopterin  (cytosol)
   Genes: AAA027E14_CDS_1149

82. isotetradecanoyl-lipoteichoic acid synthesis (n=24), linked, N-acetylglucosamine substituted (rxn10312_c), EC 2.7.8.-
   24 UDP-N-acetylglucosamine + Isotetradecanoyllipoteichoic acid (n=24), linked, unsubstituted ⇌ 24 UDP + Isotetradecanoyllipoteichoic acid (n=24), linked, N-acetyl-D-glucosamine  (cytosol)
   Genes: AAA027E14_CDS_817

83. FACOAL170(anteiso) (rxn05251_c), EC 6.2.1.3
   ATP + CoA + H+ + fa12 → PPi + AMP + fa12coa  (cytosol)
   Genes: AAA027E14_CDS_1605 or AAA027E14_CDS_821 or AAA027E14_CDS_1384 or AAA027E14_CDS_1018 or AAA027E14_CDS_1493 or AAA027E14_CDS_1047

84. 13-methyl-3-oxo-tetra-decanoyl-ACP:NADP+ oxidoreductase (rxn05401_c), EC 1.1.1.0
   NADPH + H+ + 13-methyl-3-oxo-tetra-decanoyl-ACP ⇌ NADP + 13-methyl-3-hydroxy-tetra-decanoyl-ACP  (cytosol)
   Genes: AAA027E14_CDS_36 or AAA027E14_CDS_912 or AAA027E14_CDS_1378

85. isoheptadecanoyl-lipoteichoic acid synthesis (n=24), linked, N-acetylglucosamine substituted (rxn10310_c), EC 2.7.8.-
   24 UDP-N-acetylglucosamine + Isoheptadecanoyllipoteichoic acid (n=24), linked, unsubstituted ⇌ 24 UDP + Isoheptadecanoyllipoteichoic acid (n=24), linked, N-acetyl-D-glucosamine  (cytosol)
   Genes: AAA027E14_CDS_817

86. aldehyde dehydrogenase (aminoacetaldehyde, NAD) (rxn05735_c)
   H2O + NAD + Aminoacetaldehyde → NADH + Glycine + 2 H+  (cytosol)
   Genes: AAA027E14_CDS_1236 or AAA027E14_CDS_1011

87. aminopeptidase (rxn12638_c)
   H2O + gly-pro-L → Glycine + H+ + L-Proline  (cytosol)
   Genes: AAA027E14_CDS_975 or AAA027E14_CDS_1238

88. aminopeptidase (rxn12643_c), EC 3.4.13.18
   H2O + Ala-Leu → L-Alanine + L-Leucine  (cytosol)
   Genes: AAA027E14_CDS_975 or AAA027E14_CDS_1238

89. 4-methyl-3-oxo-hexanoyl-ACP:NADP+ oxidoreductase (rxn05360_c), EC 1.1.1.0
   NADPH + H+ + 4-methyl-3-oxo-hexanoyl-ACP ⇌ NADP + 4-methyl-3-hydroxy-hexanoyl-ACP  (cytosol)
   Genes: AAA027E14_CDS_36 or AAA027E14_CDS_912 or AAA027E14_CDS_1378

90. fatty-acid--CoA ligase (octadecenoate) (rxn09448_c)
   ATP + CoA + H+ + octadecenoate → PPi + AMP + Octadecenoyl-CoA  (cytosol)
   Genes: AAA027E14_CDS_1605 or AAA027E14_CDS_821 or AAA027E14_CDS_1384 or AAA027E14_CDS_1018 or AAA027E14_CDS_1493 or AAA027E14_CDS_1047

91. anteisopentadecanoyl-lipoteichoic acid synthesis (n=24), linked, N-acetylglucosamine substituted (rxn10314_c), EC 2.7.8.-
   24 UDP-N-acetylglucosamine + Anteisopentadecanoyllipoteichoic acid (n=24), linked, unsubstituted ⇌ 24 UDP + Anteisopentadecanoyllipoteichoic acid (n=24), linked, N-acetyl-D-glucosamine  (cytosol)
   Genes: AAA027E14_CDS_817

92. 6-methyl-3-oxo-heptanoyl-ACP:NADP+ oxidoreductase (rxn05414_c), EC 1.1.1.0
   NADPH + H+ + 6-methyl-3-oxo-heptanoyl-ACP ⇌ NADP + 6-methyl-3-hydroxy-heptanoyl-ACP  (cytosol)
   Genes: AAA027E14_CDS_36 or AAA027E14_CDS_912 or AAA027E14_CDS_1378

93. 15-methyl-3-oxo-hexa-decanoyl-ACP:NADP+ oxidoreductase (rxn05405_c), EC 1.1.1.0
   NADPH + H+ + 15-methyl-3-oxo-hexa-decanoyl-ACP ⇌ NADP + 15-methyl-3-hydroxy-hexa-decanoyl-ACP  (cytosol)
   Genes: AAA027E14_CDS_36 or AAA027E14_CDS_912 or AAA027E14_CDS_1378

94. fatty-acid--CoA ligase (hexadecenoate), peroxisomal (rxn09450_c)
   ATP + CoA + H+ + hexadecenoate → PPi + AMP + Hexadecenoyl-CoA  (cytosol)
   Genes: AAA027E14_CDS_1605 or AAA027E14_CDS_821 or AAA027E14_CDS_1384 or AAA027E14_CDS_1018 or AAA027E14_CDS_1493 or AAA027E14_CDS_1047

95. 7-methyl-3-oxo-octanoyl-ACP:NADP+ oxidoreductase (rxn05389_c), EC 1.1.1.0
   NADPH + H+ + 7-methyl-3-oxo-octanoyl-ACP ⇌ NADP + 7-methyl-3-hydroxy-octanoyl-ACP  (cytosol)
   Genes: AAA027E14_CDS_36 or AAA027E14_CDS_912 or AAA027E14_CDS_1378

96. 14-methyl-3-oxo-hexa-decanoyl-ACP:NADP+ oxidoreductase (rxn05380_c), EC 1.1.1.0
   NADPH + H+ + 14-methyl-3-oxo-hexa-decanoyl-ACP ⇌ NADP + 14-methyl-3-hydroxy-hexa-decanoyl-ACP  (cytosol)
   Genes: AAA027E14_CDS_36 or AAA027E14_CDS_912 or AAA027E14_CDS_1378

97. isopentadecanoyl-lipoteichoic acid synthesis (n=24), linked, N-acetylglucosamine substituted (rxn10313_c), EC 2.7.8.-
   24 UDP-N-acetylglucosamine + Isopentadecanoyllipoteichoic acid (n=24), linked, unsubstituted ⇌ 24 UDP + Isopentadecanoyllipoteichoic acid (n=24), linked, N-acetyl-D-glucosamine  (cytosol)
   Genes: AAA027E14_CDS_817

98. dihydroorotic acid (menaquinone-8) (rxn08336_c), EC 1.3.3.1
   S-Dihydroorotate + Menaquinone 8 → Orotate + Menaquinol 8  (cytosol)
   Genes: unknown gene and AAA027E14_CDS_966

99. (S)-2-methylbutanoyl-CoA:oxygen 2,3-oxidoreductase (rxn02268_c), EC 1.3.99.2
   O2 + 2 2-Methylbutyryl-CoA → 2 H2O + 2 Tiglyl-CoA  (cytosol)
   Genes: AAA027E14_CDS_1026 or AAA027E14_CDS_1241 or AAA027E14_CDS_1201 or AAA027E14_CDS_925

100. Acetyl-CoA:carbon-dioxide ligase (ADP-forming) (rxn06673_c), EC 6.4.1.2
   Acetyl-CoA + Carboxybiotin-carboxyl-carrier protein → Malonyl-CoA + Holo-[carboxylase]  (cytosol)
   Genes: AAA027E14_CDS_1127 and AAA027E14_CDS_1127

101. biotin-carboxyl-carrier-protein:carbon-dioxide ligase (ADP-forming) (rxn06672_c), EC 6.3.4.14
   ATP + H2CO3 + Holo-[carboxylase] ⇌ ADP + Phosphate + H+ + Carboxybiotin-carboxyl-carrier protein  (cytosol)
   Genes: AAA027E14_CDS_1399 and AAA027E14_CDS_1399 and unknown genes

Genes: AAA027E14_CDS_975, AAA027E14_CDS_1238, AAA027E14_CDS_890, AAA027E14_CDS_1026, AAA027E14_CDS_1241, AAA027E14_CDS_1201, AAA027E14_CDS_925, AAA027E14_CDS_1236, AAA027E14_CDS_1011, AAA027E14_CDS_36, AAA027E14_CDS_912, AAA027E14_CDS_1378, AAA027E14_CDS_831, AAA027E14_CDS_1441, AAA027E14_CDS_1425, AAA027E14_CDS_1410, AAA027E14_CDS_1321, AAA027E14_CDS_817, AAA027E14_CDS_1605, AAA027E14_CDS_821, AAA027E14_CDS_1384, AAA027E14_CDS_1018, AAA027E14_CDS_1493, AAA027E14_CDS_1047, AAA027E14_CDS_1494, AAA027E14_CDS_1059, AAA027E14_CDS_1224, AAA027E14_CDS_850, AAA027E14_CDS_1183, AAA027E14_CDS_1127, AAA027E14_CDS_964, AAA027E14_CDS_1048, AAA027E14_CDS_1149, AAA027E14_CDS_1399, AAA027E14_CDS_931, AAA027E14_CDS_1192, AAA027E14_CDS_966